One subsystem of Path2Models BMID000000142413, a genome-scale metabolic model of Corynebacterium pseudotuberculosis CIP 52.97: 3 reactions and 3 genes.
The model assigns no subsystems; reactions are grouped by the KEGG pathway of their KEGG reaction, so a group may be only a fragment of its pathway. Arrows are two-way because the pipeline did not curate directions.

reaction | equation | compartment | EC | gene rule | PMID
D-Ribulose-5-phosphate 3-epimerase | D-xylulose 5-phosphate(2-) <-> D-ribulose 5-phosphate(2-) | intracellular | 5.1.3.1 | CpCIP5297_1135 | -
UTP:alpha-D-glucose-1-phosphate uridylyltransferase | H(+) + diphosphate(3-) + UDP-D-glucose(2-) <-> H(+) + UTP (3-) + alpha-D-glucose 1-phosphate(2-) | intracellular | 2.7.7.9 | CpCIP5297_0679 | -
UDP-glucose:NAD+ 6-oxidoreductase | H2O + UDP-D-glucose(2-) + 2 NAD(+) <-> 3 H(+) + 2 NADH(2-) + UDP-alpha-D-glucuronate(3-) | intracellular | 1.1.1.22 | CpCIP5297_1958 | -

Genes: CpCIP5297_1135, CpCIP5297_0679, CpCIP5297_1958

Subsystem: Pentose and glucuronate interconversions